GCF_022693565.1 (pascalaldo/bigg_models_data): Valine, leucine and isoleucine degradation
Organism: an organism or community that the file does not name
3 reactions and 3 genes.
The model file names no subsystems; reactions are grouped by the subsystem or pathway that their identifiers have in BiGG, VMH, KEGG or MetaCyc, so a group may be only a fragment of its pathway.

1. 2 Methylprop 2 enoyl CoA  2 Methylbut 2 enoyl CoA (ECOAH9ir), EC 4.2.1.17
   Trans-2-Methylbut-2-enoyl-CoA + H2O -> (S)-3-Hydroxy-2-methylbutyryl-CoA  (cytosol)
   Genes: CLOINNGCF_022693565_19350

2. 3 hydroxyacyl CoA dehydrogenase  2 Methylacetoacetyl CoA (HACD9), EC 1.1.1.178, 1.1.1.35
   (S)-3-Hydroxy-2-methylbutyryl-CoA + NAD+ <-> 2-Methyl-3-acetoacetyl-CoA + H+ + NADH  (cytosol)
   Genes: CLOINNGCF_022693565_08040

3. 2-Methylacetyl-CoA thiolase (MACCOAT), EC 2.3.1.16, 2.3.1.9
   2-Methyl-3-acetoacetyl-CoA + CoA -> Acetyl-CoA + Propanoyl-CoA  (cytosol)
   Genes: CLOINNGCF_022693565_19375

Genes: CLOINNGCF_022693565_19350, CLOINNGCF_022693565_08040, CLOINNGCF_022693565_19375